One subsystem of filtered-Reactions.tbl (DriesClose/Validation-PaRMMoSaHN), a genome-scale metabolic model of an organism or community that the file does not name: 19 reactions and 2 genes.

1. Succinyl-CoA:acetyl-CoA C-acyltransferase, EC 2.3.1.9, 2.3.1.16
   CoA + 3-Oxoadipyl-CoA → Acetyl-CoA + Succinyl-CoA  (cytosol)
   Genes: MAHDIM_08525 or MAHDIM_10125

2. acetyl-CoA:propanoyl-CoA 2-C-acetyltransferase, EC 2.3.1.9, 2.3.1.16
   Acetyl-CoA + Propionyl-CoA ⇌ CoA + 2-Methylacetoacetyl-CoA  (cytosol)
   Genes: MAHDIM_08525 or MAHDIM_10125

3. butanoyl-CoA:acetyl-CoA C-butanoyltransferase, EC 2.3.1.9, 2.3.1.16
   Acetyl-CoA + Butyryl-CoA ⇌ CoA + 3-Oxohexanoyl-CoA  (cytosol)
   Genes: MAHDIM_08525 or MAHDIM_10125

4. Octanoyl-CoA:acetyl-CoA C-acyltransferase, EC 2.3.1.9, 2.3.1.16
   Acetyl-CoA + Octanoyl-CoA ⇌ CoA + 3-Oxodecanoyl-CoA  (cytosol)
   Genes: MAHDIM_08525 or MAHDIM_10125

5. myristoyl-CoA:acetylCoA C-myristoyltransferase, EC 2.3.1.9, 2.3.1.16
   Acetyl-CoA + Myristoyl-CoA ⇌ CoA + 3-Oxopalmitoyl-CoA  (cytosol)
   Genes: MAHDIM_08525 or MAHDIM_10125

6. Decanoyl-CoA:acetyl-CoA C-acyltransferase, EC 2.3.1.9, 2.3.1.16
   Acetyl-CoA + Decanoyl-CoA ⇌ CoA + 3-Oxododecanoyl-CoA  (cytosol)
   Genes: MAHDIM_08525 or MAHDIM_10125

7. Hexanoyl-CoA:acetyl-CoA C-acyltransferase, EC 2.3.1.9, 2.3.1.16
   Acetyl-CoA + Hexanoyl-CoA ⇌ CoA + 3-Oxooctanoyl-CoA  (cytosol)
   Genes: MAHDIM_08525 or MAHDIM_10125

8. rxn03796, EC 2.3.1.9, 2.3.1.16
   CoA + Benzoyl acetyl-CoA ⇌ H+ + Acetyl-CoA + Benzoyl-CoA  (cytosol)
   Genes: MAHDIM_08525 or MAHDIM_10125

9. Acyl-CoA:acetyl-CoA C-acyltransferase, EC 2.3.1.9, 2.3.1.16
   Acetyl-CoA + Acyl-CoA ⇌ CoA + 3-Oxoacyl-CoA  (cytosol)
   Genes: MAHDIM_08525 or MAHDIM_10125

10. Lauroyl-CoA:acetyl-CoA C-acyltransferase, EC 2.3.1.9, 2.3.1.16
   Acetyl-CoA + Lauroyl-CoA ⇌ CoA + 3-Oxotetradecanoyl-CoA  (cytosol)
   Genes: MAHDIM_08525 or MAHDIM_10125

11. rxn07681, EC 2.3.1.9, 2.3.1.16
   Acetyl-CoA + OPC6-CoA ⇌ CoA + 3-Oxo-OPC8-CoA  (cytosol)
   Genes: MAHDIM_08525 or MAHDIM_10125

12. rxn07685, EC 2.3.1.9, 2.3.1.16
   Acetyl-CoA + OPC4-CoA ⇌ CoA + 3-Oxo-OPC6-CoA  (cytosol)
   Genes: MAHDIM_08525 or MAHDIM_10125

13. rxn07689, EC 2.3.1.9, 2.3.1.16
   Acetyl-CoA + (+)-7-Isojasmonic acid CoA ⇌ CoA + 3-Oxo-OPC4-CoA  (cytosol)
   Genes: MAHDIM_08525 or MAHDIM_10125

14. rxn07727, EC 2.3.1.9, 2.3.1.16
   Acetyl-CoA + (4Z,7Z,10Z,13Z,16Z,19Z)-Docosahexaenoyl-CoA ⇌ CoA + (6Z,9Z,12Z,15Z,18Z,21Z)-3-Oxotetracosahexa-6,9,12,15,18,21-enoyl-CoA  (cytosol)
   Genes: MAHDIM_08525 or MAHDIM_10125

15. rxn07743, EC 2.3.1.9, 2.3.1.16
   Acetyl-CoA + (4Z,7Z,10Z,13Z,16Z)-Docosapentaenoyl-CoA ⇌ CoA + (6Z,9Z,12Z,15Z,18Z)-3-Oxotetracosapenta-6,9,12,15,18-enoyl-CoA  (cytosol)
   Genes: MAHDIM_08525 or MAHDIM_10125

16. 7-methyl-3-oxo-6-octenoyl-CoA:acetyl-CoA C-acyltransferase, EC 2.3.1.9, 2.3.1.16
   CoA + 7-Methyl-3-oxo-6-octenoyl-CoA ⇌ Acetyl-CoA + 5-Methylhex-4-enoyl-CoA  (cytosol)
   Genes: MAHDIM_08525 or MAHDIM_10125

17. 3-methylcrotonyl-CoA:acetyl-CoA C-acyltransferase, EC 2.3.1.9, 2.3.1.16
   CoA + 5-Methyl-3-oxo-4-hexenoyl-CoA ⇌ H+ + Acetyl-CoA + Dimethylacryloyl-CoA  (cytosol)
   Genes: MAHDIM_08525 or MAHDIM_10125

18. acetyl-CoA C-acyltransferase, putative / 3-ketoacyl-CoA thiolase, putative, EC 2.3.1.9, 2.3.1.16
   CoA + 3alpha,7alpha-Dihydroxy-5beta-24-oxocholestanoyl-CoA → Propionyl-CoA + Chenodeoxyglycocholoyl-CoA  (cytosol)
   Genes: MAHDIM_08525 or MAHDIM_10125

19. 3-ketoacyl-CoA thiolase, EC 2.3.1.9, 2.3.1.16
   CoA + 3-Oxostearoyl-CoA → H+ + Acetyl-CoA + Palmitoyl-CoA  (cytosol)
   Genes: MAHDIM_08525 or MAHDIM_10125

Genes: MAHDIM_08525, MAHDIM_10125

Subsystem: 10-trans-heptadecenoyl-CoA degradation (reductase-dependent, yeast)